Cardiolipin Biosynthesis CL(18:1(9Z)/20:3(11Z,14Z,17Z)/20:4(5Z,8Z,11Z,14Z)/16:1(9Z)) (PW298531)

Organism: Mus musculus
Category: Metabolic
Propagated by homology from PW217160

Reactions among these elements
1. Dihydroxyacetone phosphate + NADH => Glycerol 3-phosphate + NAD; catalyst: Glycerol-3-phosphate dehydrogenase [NAD(+)], cytoplasmic (Gpd1)
2. Oleoyl-CoA + Glycerol 3-phosphate => Coenzyme A + LysoPA(18:1(9Z)/0:0); catalyst: Glycerol-3-phosphate acyltransferase (Gpam), glycerol-3-phosphate acyltransferase

Proteins
Glycerol-3-phosphate dehydrogenase [NAD(+)], cytoplasmic (Gpd1, P13707); Glycerol-3-phosphate dehydrogenase [NAD(+)], cytoplasmic (Gpd1, Q5DTS5); 1-Acyl-sn-glycerol-3-phosphate acyltransferase epsilon (Agpat5, Q9D1E8); 1-acyl-sn-glycerol-3-phosphate acyltransferase epsilon (Agpat5, Q8CGN6); Phosphatidate cytidylyltransferase 2 (Cds2, Q99L43); Phosphatidate cytidylyltransferase 2 (Cds2, Q6NSU1); CDP-diacylglycerol--glycerol-3-phosphate 3-phosphatidyltransferase, mitochondrial (Pgs1, Q8BHF7); CDP-diacylglycerol--glycerol-3-phosphate 3-phosphatidyltransferase, mitochondrial (Pgs1, Q8R4R7); Phosphatidylglycerophosphatase and protein-tyrosine phosphatase 1 (Ptpmt1, Q66GT5); Phosphatidylglycerophosphatase and protein-tyrosine phosphatase 1 (Ptpmt1, Q9D622); Glycerol-3-phosphate acyltransferase; Cardiolipin synthase

Genes in the diagram
Gpam, Crls1

Metabolites
CDP-DG(20:4(5Z,8Z,11Z,14Z)/16:1(9Z)); Coenzyme A; Cytidine monophosphate; Cytidine triphosphate; Dihydroxyacetone phosphate; Eicosatrienoyl-CoA; Glycerol 3-phosphate; Hydrogen Ion; LysoPA(18:1(9Z)/0:0); NAD; NADH; Oleoyl-CoA; PG(16:0/16:0); Phosphate; Pyrophosphate; Water

Description
Cardiolipin (CL) is an important component of the inner mitochondrial membrane where it constitutes about 20% of the total lipid composition. It is essential for the optimal function of numerous enzymes that are involved in mitochondrial energy metabolism (Wikipedia). Cardiolipin biosynthesis occurs mainly in the mitochondria, but there also exists an alternative synthesis route for CDP-diacylglycerol that takes place in the endoplasmic reticulum. This second route may supplement this pathway. All membrane-localized enzymes are coloured dark green in the image. First, dihydroxyacetone phosphate (or glycerone phosphate) from glycolysis is used by the cytosolic enzyme glycerol-3-phosphate dehydrogenase [NAD(+)] to synthesize sn-glycerol 3-phosphate. Second, the mitochondrial outer membrane enzyme glycerol-3-phosphate acyltransferase esterifies an acyl-group to the sn-1 position of sn-glycerol 3-phosphate to form 1-acyl-sn-glycerol 3-phosphate (lysophosphatidic acid or LPA). Third, the enzyme 1-acyl-sn-glycerol-3-phosphate acyltransferase converts LPA into phosphatidic acid (PA or 1,2-diacyl-sn-glycerol 3-phosphate) by esterifying an acyl-group to the sn-2 position of the glycerol backbone. PA is then transferred to the inner mitochondrial membrane to continue cardiolipin synthesis. Fourth, magnesium-dependent phosphatidate cytidylyltransferase catalyzes the conversion of PA into CDP-diacylglycerol. Fifth, CDP-diacylglycerol--glycerol-3-phosphate 3-phosphatidyltransferase synthesizes phosphatidylglycerophosphate (PGP). Sixth, phosphatidylglycerophosphatase and protein-tyrosine phosphatase dephosphorylates PGP to form phosphatidylglycerol (PG). Last, cardiolipin synthase catalyzes the synthesis of cardiolipin by transferring a phosphatidyl group from a second CDP-diacylglycerol to PG. It requires a divalent metal cation cofactor.